# Cardiolipin Biosynthesis CL(18:2(9Z,12Z)/22:5(4Z,7Z,10Z,13Z,16Z)/14:0/22:6(4Z,7Z,10Z,13Z,16Z,19Z)) (SMP0218508)

Organism: Homo sapiens
Category: Metabolic

## Description
Cardiolipin (CL) is an important component of the inner mitochondrial membrane where it constitutes about 20% of the total lipid composition. It is essential for the optimal function of numerous enzymes that are involved in mitochondrial energy metabolism (Wikipedia). Cardiolipin biosynthesis occurs mainly in the mitochondria, but there also exists an alternative synthesis route for CDP-diacylglycerol that takes place in the endoplasmic reticulum. This second route may supplement this pathway. All membrane-localized enzymes are coloured dark green in the image. First, dihydroxyacetone phosphate (or glycerone phosphate) from glycolysis is used by the cytosolic enzyme glycerol-3-phosphate dehydrogenase [NAD(+)] to synthesize sn-glycerol 3-phosphate. Second, the mitochondrial outer membrane enzyme glycerol-3-phosphate acyltransferase esterifies an acyl-group to the sn-1 position of sn-glycerol 3-phosphate to form 1-acyl-sn-glycerol 3-phosphate (lysophosphatidic acid or LPA). Third, the enzyme 1-acyl-sn-glycerol-3-phosphate acyltransferase converts LPA into phosphatidic acid (PA or 1,2-diacyl-sn-glycerol 3-phosphate) by esterifying an acyl-group to the sn-2 position of the glycerol backbone. PA is then transferred to the inner mitochondrial membrane to continue cardiolipin synthesis. Fourth, magnesium-dependent phosphatidate cytidylyltransferase catalyzes the conversion of PA into CDP-diacylglycerol. Fifth, CDP-diacylglycerol--glycerol-3-phosphate 3-phosphatidyltransferase synthesizes phosphatidylglycerophosphate (PGP). Sixth, phosphatidylglycerophosphatase and protein-tyrosine phosphatase dephosphorylates PGP to form phosphatidylglycerol (PG). Last, cardiolipin synthase catalyzes the synthesis of cardiolipin by transferring a phosphatidyl group from a second CDP-diacylglycerol to PG. It requires a divalent metal cation cofactor.

## References
PMID 16678169, PMID 21173190, PMID 22409430, PMID 18238778, PMID 16460752, PMID 24549054, PMID 7772607, PMID 14702039, PMID 17974005